One subsystem of AGORA2 Salmonella enterica subsp arizonae serovar 62 z4 z23, a genome-scale metabolic model of Salmonella enterica subsp arizonae serovar 62 z4 z23, version 2.01: 126 reactions and 8 genes.

1. 2-methylpropionyl-ACPmalonyl-[acyl-carrier-protein] C-acyltransferase (decarboxylating), EC 2.3.1.41
   2-methylpropionyl-ACP,isobutyryl-ACP + H+ + Malonyl-[acyl-carrier protein] → 4-methyl-3-oxo-pentanoyl-ACP + acyl carrier protein + CO2  (cytosol)
   Genes: SARI_RS08380 and SARI_RS08400

2. 4-methyl-3-oxo-pentanoyl-ACPNADP+ oxidoreductase, EC 1.1.1.100
   4-methyl-3-oxo-pentanoyl-ACP + H+ + NADPH ⇌ 4-methyl-3-hydroxy-pentanoyl-ACP + NADP+  (cytosol)
   Genes: SARI_RS08390

3. 3-methylbutanoyl-ACPmalonyl-[acyl-carrier-protein] C-acyltransferase (decarboxylating), EC 2.3.1.41
   3-methylbutanoyl-ACP,isovaleryl-ACP + H+ + Malonyl-[acyl-carrier protein] → 5-methyl-3-oxo-hexanoyl-ACP + acyl carrier protein + CO2  (cytosol)
   Genes: SARI_RS08380 and SARI_RS08400

4. 5-methyl-3-oxo-hexanoyl-ACPNADP+ oxidoreductase, EC 1.1.1.100
   5-methyl-3-oxo-hexanoyl-ACP + H+ + NADPH ⇌ 5-methyl-3-hydroxy-hexanoyl-ACP + NADP+  (cytosol)
   Genes: SARI_RS08390

5. 5-methyl-3-hydroxy-hexanoyl-ACP hydro-lyase, EC 4.2.1.59
   5-methyl-3-hydroxy-hexanoyl-ACP → 5-methyl-trans-hex-2-enoyl-ACP + H2O  (cytosol)

6. 5-methyl-trans-hex-2-enoyl-ACPNAD+ oxidoreductase (A-specific), EC 1.3.1.9
   5-methyl-trans-hex-2-enoyl-ACP + H+ + NADH → 5-methyl-hexanoyl-ACP + NAD+  (cytosol)
   Genes: SARI_RS05850

7. 5-methyl-hexanoyl-ACPmalonyl-[acyl-carrier-protein] C-acyltransferase (decarboxylating), EC 2.3.1.41
   5-methyl-hexanoyl-ACP + H+ + Malonyl-[acyl-carrier protein] → 7-methyl-3-oxo-octanoyl-ACP + acyl carrier protein + CO2  (cytosol)
   Genes: SARI_RS08380 and SARI_RS08400

8. 7-methyl-3-oxo-octanoyl-ACPNADP+ oxidoreductase, EC 1.1.1.100
   7-methyl-3-oxo-octanoyl-ACP + H+ + NADPH ⇌ 7-methyl-3-hydroxy-octanoyl-ACP + NADP+  (cytosol)
   Genes: SARI_RS08390

9. 7-methyl-3-hydroxy-octanoyl-ACP hydro-lyase, EC 4.2.1.59
   7-methyl-3-hydroxy-octanoyl-ACP → 7-methyl-trans-oct-2-enoyl-ACP + H2O  (cytosol)

10. 7-methyl-trans-oct-2-enoyl-ACPNAD+ oxidoreductase (A-specific), EC 1.3.1.9
   7-methyl-trans-oct-2-enoyl-ACP + H+ + NADH → 7-methyl-octanoyl-ACP + NAD+  (cytosol)
   Genes: SARI_RS05850

11. 7-methyl-octanoyl-ACPmalonyl-[acyl-carrier-protein] C-acyltransferase (decarboxylating), EC 2.3.1.41
   7-methyl-octanoyl-ACP + H+ + Malonyl-[acyl-carrier protein] → 9-methyl-3-oxo-decanoyl-ACP + acyl carrier protein + CO2  (cytosol)
   Genes: SARI_RS08400 and SARI_RS08380

12. 9-methyl-3-oxo-decanoyl-ACPNADP+ oxidoreductase, EC 1.1.1.100
   9-methyl-3-oxo-decanoyl-ACP + H+ + NADPH ⇌ 9-methyl-3-hydroxy-decanoyl-ACP + NADP+  (cytosol)
   Genes: SARI_RS08390

13. 9-methyl-3-hydroxy-decanoyl-ACP hydro-lyase, EC 4.2.1.59
   9-methyl-3-hydroxy-decanoyl-ACP → 9-methyl-trans-dec-2-enoyl-ACP + H2O  (cytosol)

14. 9-methyl-trans-dec-2-enoyl-ACPNAD+ oxidoreductase (A-specific), EC 1.3.1.9
   9-methyl-trans-dec-2-enoyl-ACP + H+ + NADH → 9-methyl-decanoyl-ACP + NAD+  (cytosol)
   Genes: SARI_RS05850

15. 9-methyl-decanoyl-ACPmalonyl-[acyl-carrier-protein] C-acyltransferase (decarboxylating), EC 2.3.1.41
   9-methyl-decanoyl-ACP + H+ + Malonyl-[acyl-carrier protein] → 11-methyl-3-oxo-dodecanoyl-ACP + acyl carrier protein + CO2  (cytosol)
   Genes: SARI_RS08380 and SARI_RS08400

16. 11-methyl-3-oxo-dodecanoyl-ACPNADP+ oxidoreductase, EC 1.1.1.100
   11-methyl-3-oxo-dodecanoyl-ACP + H+ + NADPH ⇌ 11-methyl-3-hydroxy-dodecanoyl-ACP + NADP+  (cytosol)
   Genes: SARI_RS08390

17. 11-methyl-3-hydroxy-dodecanoyl-ACP hydro-lyase, EC 4.2.1.59
   11-methyl-3-hydroxy-dodecanoyl-ACP → 11-methyl-trans-dodec-2-enoyl-ACP + H2O  (cytosol)

18. 11-methyl-trans-dodec-2-enoyl-ACPNAD+ oxidoreductase (A-specific), EC 1.3.1.9
   11-methyl-trans-dodec-2-enoyl-ACP + H+ + NADH → 11-methyl-dodecanoyl-ACP + NAD+  (cytosol)
   Genes: SARI_RS05850

19. 11-methyl-dodecanoyl-ACPmalonyl-[acyl-carrier-protein] C-acyltransferase (decarboxylating), EC 2.3.1.41
   11-methyl-dodecanoyl-ACP + H+ + Malonyl-[acyl-carrier protein] → 13-methyl-3-oxo-tetra-decanoyl-ACP + acyl carrier protein + CO2  (cytosol)
   Genes: SARI_RS08380 and SARI_RS08400

20. 13-methyl-3-oxo-tetra-decanoyl-ACPNADP+ oxidoreductase, EC 1.1.1.100
   13-methyl-3-oxo-tetra-decanoyl-ACP + H+ + NADPH ⇌ 13-methyl-3-hydroxy-tetra-decanoyl-ACP + NADP+  (cytosol)
   Genes: SARI_RS08390

21. 13-methyl-3-hydroxy-tetra-decanoyl-ACP hydro-lyase, EC 4.2.1.59
   13-methyl-3-hydroxy-tetra-decanoyl-ACP → 13-methyl-trans-tetra-dec-2-enoyl-ACP + H2O  (cytosol)

22. 13-methyl-trans-tetra-dec-2-enoyl-ACPNAD+ oxidoreductase (A-specific), EC 1.3.1.9
   13-methyl-trans-tetra-dec-2-enoyl-ACP + H+ + NADH → 13-methyl-tetra-decanoyl-ACP + NAD+  (cytosol)
   Genes: SARI_RS05850

23. 13-methyl-tetra-decanoyl-ACPmalonyl-[acyl-carrier-protein] C-acyltransferase (decarboxylating), EC 2.3.1.41
   13-methyl-tetra-decanoyl-ACP + H+ + Malonyl-[acyl-carrier protein] → 15-methyl-3-oxo-hexa-decanoyl-ACP + acyl carrier protein + CO2  (cytosol)
   Genes: SARI_RS08400 and SARI_RS08380

24. 15-methyl-3-oxo-hexa-decanoyl-ACPNADP+ oxidoreductase, EC 1.1.1.100
   15-methyl-3-oxo-hexa-decanoyl-ACP + H+ + NADPH ⇌ 15-methyl-3-hydroxy-hexa-decanoyl-ACP + NADP+  (cytosol)
   Genes: SARI_RS08390

25. 15-methyl-3-hydroxy-hexa-decanoyl-ACP hydro-lyase, EC 4.2.1.59
   15-methyl-3-hydroxy-hexa-decanoyl-ACP → 15-methyl-trans-hexa-dec-2-enoyl-ACP + H2O  (cytosol)

26. 15-methyl-trans-hexa-dec-2-enoyl-ACPNAD+ oxidoreductase (A-specific), EC 1.3.1.9
   15-methyl-trans-hexa-dec-2-enoyl-ACP + H+ + NADH → 15-methyl-hexa-decanoyl-ACP + NAD+  (cytosol)
   Genes: SARI_RS05850

27. 4-methyl-3-oxo-hexanoyl-ACPmalonyl-[acyl-carrier-protein] C-acyltransferase (decarboxylating), EC 2.3.1.41
   2-methylbutanoyl-ACP,2-methylbutyryl-ACP + H+ + Malonyl-[acyl-carrier protein] → 4-methyl-3-oxo-hexanoyl-ACP + acyl carrier protein + CO2  (cytosol)
   Genes: SARI_RS08400 and SARI_RS08380

28. 4-methyl-3-oxo-hexanoyl-ACPNADP+ oxidoreductase, EC 1.1.1.100
   4-methyl-3-oxo-hexanoyl-ACP + H+ + NADPH ⇌ 4-methyl-3-hydroxy-hexanoyl-ACP + NADP+  (cytosol)
   Genes: SARI_RS08390

29. 4-methyl-3-hydroxy-hexanoyl-ACP hydro-lyase, EC 4.2.1.59
   4-methyl-3-hydroxy-hexanoyl-ACP → 4-methyl-trans-hex-2-enoyl-ACP + H2O  (cytosol)

30. 4-methyl-trans-hex-2-enoyl-ACPNAD+ oxidoreductase (A-specific), EC 1.3.1.9
   4-methyl-trans-hex-2-enoyl-ACP + H+ + NADH → 4-methyl-hexanoyl-ACP + NAD+  (cytosol)
   Genes: SARI_RS05850

31. 4-methyl-hexanoyl-ACPmalonyl-[acyl-carrier-protein] C-acyltransferase (decarboxylating), EC 2.3.1.41
   4-methyl-hexanoyl-ACP + H+ + Malonyl-[acyl-carrier protein] → 6-methyl-3-oxo-octanoyl-ACP + acyl carrier protein + CO2  (cytosol)
   Genes: SARI_RS08400 and SARI_RS08380

32. 6-methyl-3-oxo-octanoyl-ACPNADP+ oxidoreductase, EC 1.1.1.100
   6-methyl-3-oxo-octanoyl-ACP + H+ + NADPH ⇌ 6-methyl-3-hydroxy-octanoyl-ACP + NADP+  (cytosol)
   Genes: SARI_RS08390

33. 6-methyl-3-hydroxy-octanoyl-ACP hydro-lyase, EC 4.2.1.59
   6-methyl-3-hydroxy-octanoyl-ACP → 6-methyl-trans-oct-2-enoyl-ACP + H2O  (cytosol)

34. 6-methyl-trans-oct-2-enoyl-ACPNAD+ oxidoreductase (A-specific), EC 1.3.1.9
   6-methyl-trans-oct-2-enoyl-ACP + H+ + NADH → 6-methyl-octanoyl-ACP + NAD+  (cytosol)
   Genes: SARI_RS05850

35. 6-methyl-octanoyl-ACPmalonyl-[acyl-carrier-protein] C-acyltransferase (decarboxylating), EC 2.3.1.41
   6-methyl-octanoyl-ACP + H+ + Malonyl-[acyl-carrier protein] → 8-methyl-3-oxo-decanoyl-ACP + acyl carrier protein + CO2  (cytosol)
   Genes: SARI_RS08380 and SARI_RS08400

36. 8-methyl-3-oxo-decanoyl-ACPNADP+ oxidoreductase, EC 1.1.1.100
   8-methyl-3-oxo-decanoyl-ACP + H+ + NADPH ⇌ 8-methyl-3-hydroxy-decanoyl-ACP + NADP+  (cytosol)
   Genes: SARI_RS08390

37. 8-methyl-3-hydroxy-decanoyl-ACP hydro-lyase, EC 4.2.1.59
   8-methyl-3-hydroxy-decanoyl-ACP → 8-methyl-trans-dec-2-enoyl-ACP + H2O  (cytosol)

38. 8-methyl-trans-dec-2-enoyl-ACPNAD+ oxidoreductase (A-specific), EC 1.3.1.9
   8-methyl-trans-dec-2-enoyl-ACP + H+ + NADH → 8-methyl-decanoyl-ACP + NAD+  (cytosol)
   Genes: SARI_RS05850

39. 8-methyl-decanoyl-ACPmalonyl-[acyl-carrier-protein] C-acyltransferase (decarboxylating), EC 2.3.1.41
   8-methyl-decanoyl-ACP + H+ + Malonyl-[acyl-carrier protein] → 10-methyl-3-oxo-dodecanoyl-ACP + acyl carrier protein + CO2  (cytosol)
   Genes: SARI_RS08400 and SARI_RS08380

40. 10-methyl-3-oxo-dodecanoyl-ACPNADP+ oxidoreductase, EC 1.1.1.100
   10-methyl-3-oxo-dodecanoyl-ACP + H+ + NADPH ⇌ 10-methyl-3-hydroxy-dodecanoyl-ACP + NADP+  (cytosol)
   Genes: SARI_RS08390

41. 10-methyl-3-hydroxy-dodecanoyl-ACP hydro-lyase, EC 4.2.1.59
   10-methyl-3-hydroxy-dodecanoyl-ACP → 10-methyl-trans-dodec-2-enoyl-ACP + H2O  (cytosol)

42. 10-methyl-trans-dodec-2-enoyl-ACPNAD+ oxidoreductase (A-specific), EC 1.3.1.9
   10-methyl-trans-dodec-2-enoyl-ACP + H+ + NADH → 10-methyl-dodecanoyl-ACP + NAD+  (cytosol)
   Genes: SARI_RS05850

43. 10-methyl-dodecanoyl-ACPmalonyl-[acyl-carrier-protein] C-acyltransferase (decarboxylating), EC 2.3.1.41
   10-methyl-dodecanoyl-ACP + H+ + Malonyl-[acyl-carrier protein] → 12-methyl-3-oxo-tetra-decanoyl-ACP + acyl carrier protein + CO2  (cytosol)
   Genes: SARI_RS08380 and SARI_RS08400

44. 12-methyl-3-oxo-tetra-decanoyl-ACPNADP+ oxidoreductase, EC 1.1.1.100
   12-methyl-3-oxo-tetra-decanoyl-ACP + H+ + NADPH ⇌ 12-methyl-3-hydroxy-tetra-decanoyl-ACP + NADP+  (cytosol)
   Genes: SARI_RS08390

45. 12-methyl-3-hydroxy-tetra-decanoyl-ACP hydro-lyase, EC 4.2.1.59
   12-methyl-3-hydroxy-tetra-decanoyl-ACP → 12-methyl-trans-tetra-dec-2-enoyl-ACP + H2O  (cytosol)

46. 12-methyl-trans-tetra-dec-2-enoyl-ACPNAD+ oxidoreductase (A-specific), EC 1.3.1.9
   12-methyl-trans-tetra-dec-2-enoyl-ACP + H+ + NADH → 12-methyl-tetra-decanoyl-ACP + NAD+  (cytosol)
   Genes: SARI_RS05850

47. 12-methyl-tetra-decanoyl-ACPmalonyl-[acyl-carrier-protein] C-acyltransferase (decarboxylating), EC 2.3.1.41
   12-methyl-tetra-decanoyl-ACP + H+ + Malonyl-[acyl-carrier protein] → 14-methyl-3-oxo-hexa-decanoyl-ACP + acyl carrier protein + CO2  (cytosol)
   Genes: SARI_RS08380 and SARI_RS08400

48. 14-methyl-3-oxo-hexa-decanoyl-ACPNADP+ oxidoreductase, EC 1.1.1.100
   14-methyl-3-oxo-hexa-decanoyl-ACP + H+ + NADPH ⇌ 14-methyl-3-hydroxy-hexa-decanoyl-ACP + NADP+  (cytosol)
   Genes: SARI_RS08390

49. 14-methyl-3-hydroxy-hexa-decanoyl-ACP hydro-lyase, EC 4.2.1.59
   14-methyl-3-hydroxy-hexa-decanoyl-ACP → 14-methyl-trans-hexa-dec-2-enoyl-ACP + H2O  (cytosol)

50. 14-methyl-trans-hexa-dec-2-enoyl-ACPNAD+ oxidoreductase (A-specific), EC 1.3.1.9
   14-methyl-trans-hexa-dec-2-enoyl-ACP + H+ + NADH → 14-methyl-hexa-decanoyl-ACP + NAD+  (cytosol)
   Genes: SARI_RS05850

51. 10-methyl-trans-undec-2-enoyl-ACPNAD+ oxidoreductase (A-specific), EC 1.3.1.9
   10-methyl-trans-undec-2-enoyl-ACP + H+ + NADH → 10-methyl-undecanoyl-ACP + NAD+  (cytosol)
   Genes: SARI_RS05850

52. 10-methyl-undecanoyl-ACPmalonyl-[acyl-carrier-protein] C-acyltransferase (decarboxylating), EC 2.3.1.41
   10-methyl-undecanoyl-ACP + H+ + Malonyl-[acyl-carrier protein] → 12-methyl-3-oxo-tridecanoyl-ACP + acyl carrier protein + CO2  (cytosol)
   Genes: SARI_RS08380 and SARI_RS08400

53. 12-methyl-3-oxo-tridecanoyl-ACPNADP+ oxidoreductase, EC 1.1.1.100
   12-methyl-3-oxo-tridecanoyl-ACP + H+ + NADPH ⇌ 12-methyl-3-hydroxy-tridecanoyl-ACP + NADP+  (cytosol)
   Genes: SARI_RS08390

54. 12-methyl-trans-tridec-2-enoyl-ACPNAD+ oxidoreductase (A-specific), EC 1.3.1.9
   12-methyl-trans-tridec-2-enoyl-ACP + H+ + NADH → 12-methyl-tridecanoyl-ACP + NAD+  (cytosol)
   Genes: SARI_RS05850

55. 12-methyl-tridecanoyl-ACPmalonyl-[acyl-carrier-protein] C-acyltransferase (decarboxylating), EC 2.3.1.41
   12-methyl-tridecanoyl-ACP + H+ + Malonyl-[acyl-carrier protein] → 14-methyl-3-oxo-pentadecanoyl-ACP + acyl carrier protein + CO2  (cytosol)
   Genes: SARI_RS08400 and SARI_RS08380

56. 14-methyl-3-oxo-pentadecanoyl-ACPNADP+ oxidoreductase, EC 1.1.1.100
   14-methyl-3-oxo-pentadecanoyl-ACP + H+ + NADPH ⇌ 14-methyl-3-hydroxy-pentadecanoyl-ACP + NADP+  (cytosol)
   Genes: SARI_RS08390

57. 14-methyl-trans-pentadec-2-enoyl-ACPNAD+ oxidoreductase (A-specific), EC 1.3.1.9
   14-methyl-trans-pentadec-2-enoyl-ACP + H+ + NADH → 14-methyl-pentadecanoyl-ACP + NAD+  (cytosol)
   Genes: SARI_RS05850

58. 4-methyl-trans-pent-2-enoyl-ACPNAD+ oxidoreductase (A-specific), EC 1.3.1.9
   4-methyl-trans-pent-2-enoyl-ACP + H+ + NADH → 4-methyl-pentanoyl-ACP + NAD+  (cytosol)
   Genes: SARI_RS05850

59. 4-methyl-pentanoyl-ACPmalonyl-[acyl-carrier-protein] C-acyltransferase (decarboxylating), EC 2.3.1.41
   4-methyl-pentanoyl-ACP + H+ + Malonyl-[acyl-carrier protein] → 6-methyl-3-oxo-heptanoyl-ACP + acyl carrier protein + CO2  (cytosol)
   Genes: SARI_RS08400 and SARI_RS08380

60. 6-methyl-3-oxo-heptanoyl-ACPNADP+ oxidoreductase, EC 1.1.1.100
   6-methyl-3-oxo-heptanoyl-ACP + H+ + NADPH ⇌ 6-methyl-3-hydroxy-heptanoyl-ACP + NADP+  (cytosol)
   Genes: SARI_RS08390

61. 6-methyl-trans-hept-2-enoyl-ACPNAD+ oxidoreductase (A-specific), EC 1.3.1.9
   6-methyl-trans-hept-2-enoyl-ACP + H+ + NADH → 6-methyl-heptanoyl-ACP + NAD+  (cytosol)
   Genes: SARI_RS05850

62. 6-methyl-heptanoyl-ACPmalonyl-[acyl-carrier-protein] C-acyltransferase (decarboxylating), EC 2.3.1.41
   6-methyl-heptanoyl-ACP + H+ + Malonyl-[acyl-carrier protein] → 8-methyl-3-oxo-nonanoyl-ACP + acyl carrier protein + CO2  (cytosol)
   Genes: SARI_RS08400 and SARI_RS08380

63. 8-methyl-3-oxo-nonanoyl-ACPNADP+ oxidoreductase, EC 1.1.1.100
   8-methyl-3-oxo-nonanoyl-ACP + H+ + NADPH ⇌ 8-methyl-3-hydroxy-nonanoyl-ACP + NADP+  (cytosol)
   Genes: SARI_RS08390

64. 8-methyl-trans-non-2-enoyl-ACPNAD+ oxidoreductase (A-specific), EC 1.3.1.9
   8-methyl-trans-non-2-enoyl-ACP + H+ + NADH → 8-methyl-nonanoyl-ACP + NAD+  (cytosol)
   Genes: SARI_RS05850

65. 8-methyl-nonanoyl-ACPmalonyl-[acyl-carrier-protein] C-acyltransferase (decarboxylating), EC 2.3.1.41
   8-methyl-nonanoyl-ACP + H+ + Malonyl-[acyl-carrier protein] → 10-methyl-3-oxo-undecanoyl-ACP + acyl carrier protein + CO2  (cytosol)
   Genes: SARI_RS08400 and SARI_RS08380

66. 10-methyl-3-oxo-undecanoyl-ACPNADP+ oxidoreductase, EC 1.1.1.100
   10-methyl-3-oxo-undecanoyl-ACP + H+ + NADPH ⇌ 10-methyl-3-hydroxy-undecanoyl-ACP + NADP+  (cytosol)
   Genes: SARI_RS08390

67. 3-hydroxyacyl-CoA dehydratase (3-hydroxyisobutyryl-CoA), EC 4.2.1.17
   2-Methylprop-2-enoyl-CoA + H2O → (S)-3-Hydroxyisobutyryl-CoA  (cytosol)
   Genes: SARI_RS17150 or SARI_RS02400

68. 2-Methylprop-2-enoyl-CoA (2-Methylbut-2-enoyl-CoA), EC 4.2.1.17
   2-methylcrotonoyl-CoA(4-) + H2O ⇌ (2S,3S)-3-hydroxy-2-methylbutanoyl-CoA(4-)  (cytosol)
   Genes: SARI_RS02400 or SARI_RS17150

69. 3-hydroxyacyl-CoA dehydrogenase (2-Methylacetoacetyl-CoA), EC 1.1.1.35
   (2S,3S)-3-hydroxy-2-methylbutanoyl-CoA(4-) + NAD+ ⇌ 2-methylacetoacetyl-CoA(4-) + H+ + NADH  (cytosol)
   Genes: (SARI_RS17150 or SARI_RS02400) and unknown gene

70. Fatty-Acid- Coenzyme A Ligase (Tetradecanoate), EC 6.2.1.3
   ATP + CoA + tetradecanoate (n-C14:0) → AMP + Diphosphate + Tetradecanoyl-CoA (n-C14:0CoA)  (cytosol)
   Genes: SARI_RS05205

71. C160 Fatty Acid Activation, EC 6.2.1.3
   ATP + CoA + Hexadecanoate (n-C16:0) → AMP + Palmitoyl-CoA (n-C16:0CoA) + Diphosphate  (cytosol)
   Genes: SARI_RS05205

72. Fatty-Acid- Coenzyme A Ligase (Hexadecenoate)
   ATP + CoA + Hexadecenoate (n-C16:1) ⇌ AMP + Hexadecenoyl-CoA (n-C16:1CoA) + Diphosphate  (cytosol)
   Genes: SARI_RS05205

73. C180 Fatty Acid Activation, EC 6.2.1.3
   ATP + CoA + octadecanoate (n-C18:0) → AMP + Diphosphate + Stearoyl-CoA (n-C18:0CoA)  (cytosol)
   Genes: SARI_RS05205

74. C181 Fatty Acid Activation, EC 6.2.1.3
   ATP + CoA + octadecenoate (n-C18:1) → AMP + Octadecenoyl-CoA (n-C18:1CoA) + Diphosphate  (cytosol)
   Genes: SARI_RS05205

75. fatty-acid--CoA ligase (ANTEISO15), EC 6.2.1.3
   ATP + CoA + Fatty acid (Anteiso-C15:0) ⇌ fa4coa,Anteiso-C15:0 CoA Anteisopentadecanoyl-CoA + AMP + Diphosphate  (cytosol)
   Genes: SARI_RS05205

76. fatty-acid--CoA ligase (ANTEISO17), EC 6.2.1.3
   ATP + CoA + Fatty acid (Anteiso-C17:0) ⇌ fa12coa,Anteiso-C17:0 CoA Anteisoheptadecanoyl-CoA + AMP + Diphosphate  (cytosol)
   Genes: SARI_RS05205

77. fatty-acid--CoA ligase (ISO14), EC 6.2.1.3
   ATP + CoA + Fatty acid (Iso-C14:0) ⇌ AMP + fa1coa,Iso-C14:0 CoA Isotetradecanoyl-CoA + Diphosphate  (cytosol)
   Genes: SARI_RS05205

78. fatty-acid--CoA ligase (ISO15), EC 6.2.1.3
   ATP + CoA + Fatty acid (Iso-C15:0) ⇌ AMP + fa3coa,Iso-C15:0 CoA Isopentadecanoyl-CoA + Diphosphate  (cytosol)
   Genes: SARI_RS05205

79. fatty-acid--CoA ligase (ISO16), EC 6.2.1.3
   ATP + CoA + Fatty acid (iso-C16:0) ⇌ AMP + fa6coa,Iso-C16:0 CoA Isohexadecanoyl-CoA + Diphosphate  (cytosol)
   Genes: SARI_RS05205

80. fatty-acid--CoA ligase (ISO17), EC 6.2.1.3
   ATP + CoA + Fatty acid (Iso-C17:0) ⇌ AMP + fa11coa, Iso-C17:0 CoA Isoheptadecanoyl-CoA + Diphosphate  (cytosol)
   Genes: SARI_RS05205

81. 3-hydroxyacyl-CoA dehydrogenase (acetoacetyl-CoA), EC 1.1.1.35
   Acetoacetyl-CoA + H+ + NADH ⇌ (S)-3-hydroxybutanoyl-CoA(4-) + NAD+  (cytosol)
   Genes: unknown gene and (SARI_RS17150 or SARI_RS02400)

82. 3-hydroxyacyl-CoA dehydratase (3-hydroxybutanoyl-CoA), EC 4.2.1.17
   (S)-3-hydroxybutanoyl-CoA(4-) ⇌ crotonoyl-CoA(4-) + H2O  (cytosol)
   Genes: SARI_RS17150 or SARI_RS02400

83. 3-hydroxyacyl-CoA dehydrogenase (3-oxohexanoyl-CoA), EC 1.1.1.35
   3-Oxohexanoyl-CoA + H+ + NADH ⇌ (S)-3-Hydroxyhexanoyl-CoA + NAD+  (cytosol)
   Genes: (SARI_RS02400 or SARI_RS17150) and unknown gene

84. 3-hydroxyacyl-CoA dehydrogenase (3-oxooctanoyl-CoA), EC 1.1.1.35
   3-Oxooctanoyl-CoA + H+ + NADH ⇌ (S)-3-Hydroxyoctanoyl-CoA + NAD+  (cytosol)
   Genes: unknown gene and (SARI_RS02400 or SARI_RS17150)

85. 3-hydroxyacyl-CoA dehydratase (3-hydroxyoctanoyl-CoA), EC 4.2.1.17
   (S)-3-Hydroxyoctanoyl-CoA ⇌ H2O + trans-Oct-2-enoyl-CoA  (cytosol)
   Genes: SARI_RS17150 or SARI_RS02400

86. 3-hydroxyacyl-CoA dehydrogenase (3-oxodecanoyl-CoA), EC 1.1.1.35
   3-Oxodecanoyl-CoA + H+ + NADH ⇌ (S)-3-Hydroxydecanoyl-CoA + NAD+  (cytosol)
   Genes: (SARI_RS02400 or SARI_RS17150) and unknown gene

87. 3-hydroxyacyl-CoA dehydratase (3-hydroxydecanoyl-CoA), EC 4.2.1.17
   (S)-3-Hydroxydecanoyl-CoA ⇌ trans-Dec-2-enoyl-CoA + H2O  (cytosol)
   Genes: SARI_RS17150 or SARI_RS02400

88. 3-hydroxyacyl-CoA dehydrogenase (3-oxododecanoyl-CoA), EC 1.1.1.35
   3-Oxododecanoyl-CoA + H+ + NADH ⇌ (S)-3-Hydroxydodecanoyl-CoA + NAD+  (cytosol)
   Genes: unknown gene and (SARI_RS17150 or SARI_RS02400)

89. 3-hydroxyacyl-CoA dehydratase (3-hydroxydodecanoyl-CoA), EC 4.2.1.17
   (S)-3-Hydroxydodecanoyl-CoA ⇌ trans-Dodec-2-enoyl-CoA + H2O  (cytosol)
   Genes: SARI_RS17150 or SARI_RS02400

90. 3-hydroxyacyl-CoA dehydrogenase (3-oxotetradecanoyl-CoA), EC 1.1.1.35
   3-Oxotetradecanoyl-CoA + H+ + NADH ⇌ (S)-3-Hydroxytetradecanoyl-CoA + NAD+  (cytosol)
   Genes: (SARI_RS02400 or SARI_RS17150) and unknown gene

91. 3-hydroxyacyl-CoA dehydratase (3-hydroxytetradecanoyl-CoA), EC 4.2.1.17
   (S)-3-Hydroxytetradecanoyl-CoA ⇌ H2O + trans-Tetradec-2-enoyl-CoA  (cytosol)
   Genes: SARI_RS02400 or SARI_RS17150

92. 3-hydroxyacyl-CoA dehydrogenase (3-oxohexadecanoyl-CoA), EC 1.1.1.35
   3-oxopalmitoyl-CoA(4-) + H+ + NADH ⇌ (S)-3-Hydroxyhexadecanoyl-CoA + NAD+  (cytosol)
   Genes: (SARI_RS02400 or SARI_RS17150) and unknown gene

93. 3-hydroxyacyl-CoA dehydratase (3-hydroxyhexadecanoyl-CoA), EC 4.2.1.17
   (S)-3-Hydroxyhexadecanoyl-CoA ⇌ H2O + trans-Hexadec-2-enoyl-CoA  (cytosol)
   Genes: SARI_RS02400 or SARI_RS17150

94. 3-hydroxyadipyl-CoA dehydrogenase (NADH), EC 1.1.1.35
   (3S)-3-Hydroxyadipyl-CoA + NAD+ → H+ + NADH + 3-Oxoadipyl-CoA  (cytosol)
   Genes: unknown gene and (SARI_RS17150 or SARI_RS02400)

95. beta-ketoacyl-ACP synthase, EC 2.3.1.41
   Acetyl-ACP + H+ + Malonyl-[acyl-carrier protein] → acyl carrier protein + Acetoacetyl-ACP + CO2  (cytosol)
   Genes: (SARI_RS08380 and SARI_RS08400) or SARI_RS02450

96. 3-oxoacyl-[acyl-carrier-protein] reductase (n-C4:0), EC 1.1.1.100
   Acetoacetyl-ACP + H+ + NADPH ⇌ (3R)-3-Hydroxyacyl-[acyl-carrier protein] + NADP+  (cytosol)
   Genes: SARI_RS08390

97. 3-hydroxyacyl-[acyl-carrier-protein] dehydratase (n-C4:0), EC 4.2.1.59
   (3R)-3-Hydroxyacyl-[acyl-carrier protein] → But-2-enoyl-[acyl-carrier protein] + H2O  (cytosol)

98. enoyl-[acyl-carrier-protein] reductase (NADH) (n-C4:0), EC 1.3.1.9
   But-2-enoyl-[acyl-carrier protein] + H+ + NADH → Butyryl-ACP (n-C4:0ACP) + NAD+  (cytosol)
   Genes: SARI_RS05850

99. 3-oxoacyl-[acyl-carrier-protein] synthase (n-C6:0), EC 2.3.1.41
   Butyryl-ACP (n-C4:0ACP) + H+ + Malonyl-[acyl-carrier protein] → 3-Oxohexanoyl-[acyl-carrier protein] + acyl carrier protein + CO2  (cytosol)
   Genes: (SARI_RS08380 and SARI_RS08400) or SARI_RS02450

100. 3-oxoacyl-[acyl-carrier-protein] reductase (n-C6:0), EC 1.1.1.100
   3-Oxohexanoyl-[acyl-carrier protein] + H+ + NADPH ⇌ (R)-3-Hydroxyhexanoyl-[acyl-carrier protein] + NADP+  (cytosol)
   Genes: SARI_RS08390

101. 3-hydroxyacyl-[acyl-carrier-protein] dehydratase (n-C6:0), EC 4.2.1.59
   (R)-3-Hydroxyhexanoyl-[acyl-carrier protein] → H2O + trans-Hex-2-enoyl-[acyl-carrier protein]  (cytosol)

102. enoyl-[acyl-carrier-protein] reductase (NADH) (n-C6:0), EC 1.3.1.9
   H+ + NADH + trans-Hex-2-enoyl-[acyl-carrier protein] → Hexanoyl-ACP (n-C6:0ACP) + NAD+  (cytosol)
   Genes: SARI_RS05850

103. 3-oxoacyl-[acyl-carrier-protein] synthase (n-C8:0), EC 2.3.1.41
   H+ + Hexanoyl-ACP (n-C6:0ACP) + Malonyl-[acyl-carrier protein] → 3-Oxooctanoyl-[acyl-carrier protein] + acyl carrier protein + CO2  (cytosol)
   Genes: (SARI_RS08380 and SARI_RS08400) or SARI_RS02450

104. 3-oxoacyl-[acyl-carrier-protein] reductase (n-C8:0), EC 1.1.1.100
   3-Oxooctanoyl-[acyl-carrier protein] + H+ + NADPH ⇌ (R)-3-Hydroxyoctanoyl-[acyl-carrier protein] + NADP+  (cytosol)
   Genes: SARI_RS08390

105. 3-hydroxyacyl-[acyl-carrier-protein] dehydratase (n-C8:0), EC 4.2.1.59
   (R)-3-Hydroxyoctanoyl-[acyl-carrier protein] → H2O + trans-Oct-2-enoyl-[acyl-carrier protein]  (cytosol)

106. enoyl-[acyl-carrier-protein] reductase (NADH) (n-C8:0), EC 1.3.1.9
   H+ + NADH + trans-Oct-2-enoyl-[acyl-carrier protein] → NAD+ + Octanoyl-ACP (n-C8:0ACP)  (cytosol)
   Genes: SARI_RS05850

107. 3-oxoacyl-[acyl-carrier-protein] synthase (n-C10:0), EC 2.3.1.41
   H+ + Malonyl-[acyl-carrier protein] + Octanoyl-ACP (n-C8:0ACP) → 3-Oxodecanoyl-[acyl-carrier protein] + acyl carrier protein + CO2  (cytosol)
   Genes: (SARI_RS08380 and SARI_RS08400) or SARI_RS02450

108. 3-oxoacyl-[acyl-carrier-protein] reductase (n-C10:0), EC 1.1.1.100
   3-Oxodecanoyl-[acyl-carrier protein] + H+ + NADPH ⇌ (R)-3-Hydroxydecanoyl-[acyl-carrier protein] + NADP+  (cytosol)
   Genes: SARI_RS08390

109. 3-hydroxyacyl-[acyl-carrier-protein] dehydratase (n-C10:0), EC 4.2.1.59
   (R)-3-Hydroxydecanoyl-[acyl-carrier protein] → H2O + trans-Dec-2-enoyl-[acyl-carrier protein]  (cytosol)

110. enoyl-[acyl-carrier-protein] reductase (NADH) (n-C10:0), EC 1.3.1.9
   H+ + NADH + trans-Dec-2-enoyl-[acyl-carrier protein] → Decanoyl-ACP (n-C10:0ACP) + NAD+  (cytosol)
   Genes: SARI_RS05850

111. 3-oxoacyl-[acyl-carrier-protein] synthase (n-C12:0), EC 2.3.1.41
   Decanoyl-ACP (n-C10:0ACP) + H+ + Malonyl-[acyl-carrier protein] → 3-Oxododecanoyl-[acyl-carrier protein] + acyl carrier protein + CO2  (cytosol)
   Genes: (SARI_RS08380 and SARI_RS08400) or SARI_RS02450

112. 3-oxoacyl-[acyl-carrier-protein] reductase (n-C12:0), EC 1.1.1.100
   3-Oxododecanoyl-[acyl-carrier protein] + H+ + NADPH ⇌ (R)-3-Hydroxydodecanoyl-[acyl-carrier protein] + NADP+  (cytosol)
   Genes: SARI_RS08390

113. 3-hydroxyacyl-[acyl-carrier-protein] dehydratase (n-C12:0), EC 4.2.1.59
   (R)-3-Hydroxydodecanoyl-[acyl-carrier protein] → H2O + trans-Dodec-2-enoyl-[acyl-carrier protein]  (cytosol)

114. enoyl-[acyl-carrier-protein] reductase (NADH) (n-C12:0), EC 1.3.1.9
   H+ + NADH + trans-Dodec-2-enoyl-[acyl-carrier protein] → Dodecanoyl-ACP (n-C12:0ACP) + NAD+  (cytosol)
   Genes: SARI_RS05850

115. 3-oxoacyl-[acyl-carrier-protein] synthase (n-C14:0), EC 2.3.1.41
   Dodecanoyl-ACP (n-C12:0ACP) + H+ + Malonyl-[acyl-carrier protein] → 3-Oxotetradecanoyl-[acyl-carrier protein] + acyl carrier protein + CO2  (cytosol)
   Genes: (SARI_RS08380 and SARI_RS08400) or SARI_RS02450

116. 3-oxoacyl-[acyl-carrier-protein] reductase (n-C14:0), EC 1.1.1.100
   3-Oxotetradecanoyl-[acyl-carrier protein] + H+ + NADPH ⇌ (R)-3-Hydroxytetradecanoyl-[acyl-carrier protein] + NADP+  (cytosol)
   Genes: SARI_RS08390

117. 3-hydroxyacyl-[acyl-carrier-protein] dehydratase (n-C14:0), EC 4.2.1.59
   (R)-3-Hydroxytetradecanoyl-[acyl-carrier protein] → H2O + trans-Tetradec-2-enoyl-[acyl-carrier protein]  (cytosol)

118. enoyl-[acyl-carrier-protein] reductase (NADH) (n-C14:0), EC 1.3.1.9
   H+ + NADH + trans-Tetradec-2-enoyl-[acyl-carrier protein] → Myristoyl-ACP (n-C14:0ACP) + NAD+  (cytosol)
   Genes: SARI_RS05850

119. 3-oxoacyl-[acyl-carrier-protein] synthase (n-C16:0), EC 2.3.1.41
   H+ + Malonyl-[acyl-carrier protein] + Myristoyl-ACP (n-C14:0ACP) → 3-Oxohexadecanoyl-[acyl-carrier protein] + acyl carrier protein + CO2  (cytosol)
   Genes: (SARI_RS08380 and SARI_RS08400) or SARI_RS02450

120. 3-oxoacyl-[acyl-carrier-protein] reductase (n-C16:0), EC 1.1.1.100
   3-Oxohexadecanoyl-[acyl-carrier protein] + H+ + NADPH ⇌ R-3-hydroxypalmitoyl-[acyl-carrier protein] + NADP+  (cytosol)
   Genes: SARI_RS08390

121. 3-hydroxyacyl-[acyl-carrier-protein] dehydratase (n-C16:0), EC 4.2.1.59
   R-3-hydroxypalmitoyl-[acyl-carrier protein] → H2O + trans-Hexadec-2-enoyl-[acyl-carrier protein]  (cytosol)

122. enoyl-[acyl-carrier-protein] reductase (NADH) (n-C16:0), EC 1.3.1.9
   H+ + NADH + trans-Hexadec-2-enoyl-[acyl-carrier protein] → NAD+ + Palmitoyl-ACP (n-C16:0ACP)  (cytosol)
   Genes: SARI_RS05850

123. 3-oxoacyl-[acyl-carrier-protein] synthase (n-C18:0), EC 2.3.1.41
   H+ + Malonyl-[acyl-carrier protein] + Palmitoyl-ACP (n-C16:0ACP) → 3-Oxooctadecanoyl-[acyl-carrier protein] + acyl carrier protein + CO2  (cytosol)
   Genes: SARI_RS08400 and SARI_RS08380

124. 3-oxoacyl-[acyl-carrier-protein] reductase (n-C18:0), EC 1.1.1.100
   3-Oxooctadecanoyl-[acyl-carrier protein] + H+ + NADPH ⇌ (R)-3-Hydroxyoctadecanoyl-[acyl-carrier protein] + NADP+  (cytosol)
   Genes: SARI_RS08390

125. 3-hydroxyacyl-[acyl-carrier-protein] dehydratase (n-C18:0), EC 4.2.1.59
   (R)-3-Hydroxyoctadecanoyl-[acyl-carrier protein] → H2O + trans-octadec-2-enoyl-[acyl-carrier protein]  (cytosol)

126. enoyl-[acyl-carrier-protein] reductase (NADH) (n-C18:0), EC 1.3.1.9
   H+ + NADH + trans-octadec-2-enoyl-[acyl-carrier protein] → NAD+ + Octadecanoyl-ACP (n-C18:0ACP)  (cytosol)
   Genes: SARI_RS05850

Subsystem: Fatty acid synthesis